Glucosinolate biosynthesis in Amycolatopsis mediterranei (strain U-32)
Subsystem of Path2Models BMID000000141093, a genome-scale metabolic model of Amycolatopsis mediterranei (strain U-32). It holds 3 reactions and 5 genes.
The model assigns no subsystems; reactions are grouped by the KEGG pathway of their KEGG reaction, so a group may be only a fragment of its pathway. Arrows are two-way because the pipeline did not curate directions.

1. L-Valine:2-oxoglutarate aminotransferase, EC 2.6.1.42, 2.6.1.6
   3-methyl-2-oxobutanoate + L-glutamate <=> L-valine zwitterion + 2-oxoglutarate  (intracellular)
   Genes: AMED_2179 or AMED_4755 or AMED_6963 or MetaCyc_GCZN_2183_MONOMER or MetaCyc_GCZN_4724_MONOMER

2. L-Isoleucine:2-oxoglutarate aminotransferase, EC 2.6.1.42, 2.6.1.67
   2-oxoglutarate + L-isoleucine zwitterion <=> (S)-3-methyl-2-oxovalerate + L-glutamate  (intracellular)
   Genes: AMED_2179 or AMED_4755 or MetaCyc_GCZN_2183_MONOMER or MetaCyc_GCZN_4724_MONOMER

3. L-Leucine:2-oxoglutarate aminotransferase, EC 2.6.1.42, 2.6.1.6, 2.6.1.67
   4-methyl-2-oxopentanoate + L-glutamate <=> L-leucine zwitterion + 2-oxoglutarate  (intracellular)
   Genes: AMED_2179 or AMED_4755 or MetaCyc_GCZN_2183_MONOMER or MetaCyc_GCZN_4724_MONOMER